One subsystem of GCF_020709335.1 (pascalaldo/bigg_models_data), a genome-scale metabolic model of an organism or community that the file does not name: 11 reactions and 6 genes.
The model file names no subsystems; reactions are grouped by the subsystem or pathway that their identifiers have in BiGG, VMH, KEGG or MetaCyc, so a group may be only a fragment of its pathway.

1. Murein D,D-carboxypeptidase (murein5p3p) (periplasm), EC 3.4.16.4
   H2O + Two linked disacharide pentapeptide and tripeptide murein units (uncrosslinked, middle of chain) -> D-Alanine + Two linked disacharide tetrapeptide and tripeptide murein units (uncrosslinked, middle of chain)  (periplasm)
   Genes: CLOINNGCF_020709335_05060
   MetaNetX MNXR143209

2. Murein polymerizing transglycosylase
   2 Undecaprenyl-diphospho-N-acetylmuramoyl-(N-acetylglucosamine)-L-ala-D-glu-meso-2,6-diaminopimeloyl-D-ala-D-ala [cytosol] -> 2 H+ [cytosol] + Two linked disacharide pentapeptide murein units (uncrosslinked, middle of chain) [periplasm] + 2 Undecaprenyl diphosphate [cytosol]
   Genes: CLOINNGCF_020709335_01255 or CLOINNGCF_020709335_02640 or CLOINNGCF_020709335_12790 or CLOINNGCF_020709335_20900 or CLOINNGCF_020709335_21615 or (CLOINNGCF_020709335_01255 and CLOINNGCF_020709335_20900) or (CLOINNGCF_020709335_02640 and CLOINNGCF_020709335_21615) or (CLOINNGCF_020709335_20900 and CLOINNGCF_020709335_21615)
   MetaNetX MNXR143249

3. Murein crosslinking transpeptidase 1A:(A2pm->D-ala) (periplasm)
   Two linked disacharide pentapeptide murein units (uncrosslinked, middle of chain) -> D-Alanine + Two disacharide linked murein units, pentapeptide crosslinked tetrapeptide (A2pm->D-ala) (middle of chain)  (periplasm)
   Genes: CLOINNGCF_020709335_01255 or CLOINNGCF_020709335_21615
   MetaNetX MNXR101426

4. Murein D,D-carboxypeptidase (murein5px4p) (periplasm), EC 3.4.16.4
   H2O + Two disacharide linked murein units, pentapeptide crosslinked tetrapeptide (A2pm->D-ala) (middle of chain) -> D-Alanine + Two disacharide linked murein units, tetrapeptide corsslinked tetrapeptide (A2pm->D-ala) (middle of chain)  (periplasm)
   Genes: CLOINNGCF_020709335_05060
   MetaNetX MNXR143206

5. Murein crosslinking transpeptidase 1B:(A2pm->A2pm) (periplasm)
   Two linked disacharide pentapeptide murein units (uncrosslinked, middle of chain) -> D-Alanyl-D-alanine + Two disacharide linked murein units, pentapeptide corsslinked tripeptide (A2pm->A2pm) (middle of chain)  (periplasm)
   Genes: CLOINNGCF_020709335_01255 or CLOINNGCF_020709335_21615
   MetaNetX MNXR143204

6. Murein D,D-carboxypeptidase (murein5p5p) (periplasm), EC 3.4.16.4
   H2O + Two linked disacharide pentapeptide murein units (uncrosslinked, middle of chain) -> D-Alanine + Two linked disacharide pentapeptide and tetrapeptide murein units (uncrosslinked, middle of chain)  (periplasm)
   Genes: CLOINNGCF_020709335_05060
   MetaNetX MNXR101431

7. Murein D,D-carboxypeptidase (murein5p4p) (periplasm), EC 3.4.16.4
   H2O + Two linked disacharide pentapeptide and tetrapeptide murein units (uncrosslinked, middle of chain) -> D-Alanine + Two linked disacharide tetrapeptide murein units (uncrosslinked, middle of chain)  (periplasm)
   Genes: CLOINNGCF_020709335_05060
   MetaNetX MNXR143208

8. Murein L,D-carboxypeptidase (murein4p4p) (periplasm), EC 3.4.17.13
   H2O + Two linked disacharide tetrapeptide murein units (uncrosslinked, middle of chain) -> D-Alanine + Two linked disacharide tetrapeptide and tripeptide murein units (uncrosslinked, middle of chain)  (periplasm)
   MetaNetX MNXR143238

9. Murein polymerizing transglycosylase 2 (three linked units)
   Two linked disacharide pentapeptide murein units (uncrosslinked, middle of chain) [periplasm] + Undecaprenyl-diphospho-N-acetylmuramoyl-(N-acetylglucosamine)-L-ala-D-glu-meso-2,6-diaminopimeloyl-D-ala-D-ala [cytosol] -> H+ [cytosol] + Three linked disacharide pentapeptide murein units (uncrosslinked, middle of chain) [periplasm] + Undecaprenyl diphosphate [cytosol]
   Genes: CLOINNGCF_020709335_01255 or CLOINNGCF_020709335_02640 or CLOINNGCF_020709335_20900 or CLOINNGCF_020709335_21615 or (CLOINNGCF_020709335_01255 and CLOINNGCF_020709335_20900) or (CLOINNGCF_020709335_02640 and CLOINNGCF_020709335_21615) or (CLOINNGCF_020709335_20900 and CLOINNGCF_020709335_21615)
   MetaNetX MNXR143250

10. Murein crosslinking transpeptidase 1A:(A2pm->D-ala) (periplasm)
   Three linked disacharide pentapeptide murein units (uncrosslinked, middle of chain) -> 2 D-Alanine + Three disacharide linked murein units (pentapeptide crosslinked tetrapeptide (A2pm->D-ala) tetrapeptide corsslinked tetrapeptide (A2pm->D-ala)) (middle of chain)  (periplasm)
   Genes: CLOINNGCF_020709335_01255 or CLOINNGCF_020709335_21615
   MetaNetX MNXR143205

11. Murein D,D-carboxypeptidase (murein5px4px4p) (periplasm), EC 3.4.16.4
   H2O + Three disacharide linked murein units (pentapeptide crosslinked tetrapeptide (A2pm->D-ala) tetrapeptide corsslinked tetrapeptide (A2pm->D-ala)) (middle of chain) -> D-Alanine + Three disacharide linked murein units (tetrapeptide crosslinked tetrapeptide (A2pm->D-ala) & tetrapeptide corsslinked tetrapeptide (A2pm->D-ala)) (middle of chain)  (periplasm)
   Genes: CLOINNGCF_020709335_05060
   MetaNetX MNXR143207

Genes: CLOINNGCF_020709335_01255, CLOINNGCF_020709335_21615, CLOINNGCF_020709335_05060, CLOINNGCF_020709335_02640, CLOINNGCF_020709335_12790, CLOINNGCF_020709335_20900

Subsystem: Murein Biosynthesis